A KEGG organism pathway
Organism: Citrobacter amalonaticus Y19 (Prokaryotes > Bacteria > Enterobacteria > Citrobacter)
Projected from a reference pathway through KEGG orthologs, so not all of it need apply to this organism.

Reaction sequence 1:
(1) ADP => dADP. dADP + Thioredoxin disulfide + H2O <=> Thioredoxin + ADP (R02017, EC 1.17.4.1). Catalysed by ribonucleoside-diphosphate reductase alpha chain: F384_11975, F384_14570; ribonucleoside-diphosphate reductase beta chain: F384_11980, F384_14575.
(2) dADP <=> dATP. ATP + dADP <=> ADP + dATP (R01137, EC 2.7.4.6). Catalysed by nucleoside-diphosphate kinase: F384_13845.
(3) New starting compound: GDP => dGDP. dGDP + Thioredoxin disulfide + H2O <=> GDP + Thioredoxin (R02019, EC 1.17.4.1). Catalysed by ribonucleoside-diphosphate reductase alpha chain: F384_11975, F384_14570; ribonucleoside-diphosphate reductase beta chain: F384_11980, F384_14575.
(4) dGDP <=> dGTP. ATP + dGDP <=> ADP + dGTP (R01857, EC 2.7.4.6). Catalysed by nucleoside-diphosphate kinase: F384_13845.
(5) New starting compound: CDP => dCDP. dCDP + Thioredoxin disulfide + H2O <=> Thioredoxin + CDP (R02024, EC 1.17.4.1). Catalysed by ribonucleoside-diphosphate reductase alpha chain: F384_11975, F384_14570; ribonucleoside-diphosphate reductase beta chain: F384_11980, F384_14575.
(6) dCDP <=> dCTP. ATP + dCDP <=> ADP + dCTP (R02326, EC 2.7.4.6). Catalysed by nucleoside-diphosphate kinase: F384_13845.
(7) New starting compound: UDP <=> dUDP. dUDP + Thioredoxin disulfide + H2O <=> Thioredoxin + UDP (R02018, EC 1.17.4.1). Catalysed by ribonucleoside-diphosphate reductase alpha chain: F384_11975, F384_14570; ribonucleoside-diphosphate reductase beta chain: F384_11980, F384_14575.
(8) dUDP <=> dUTP. ATP + dUDP <=> ADP + dUTP (R02331, EC 2.7.4.6). Catalysed by nucleoside-diphosphate kinase: F384_13845.

Reaction sequence 2:
(1) UDP <=> dUDP. Reaction R02018 (F384_11975, F384_14570, F384_11980, F384_14575), as in step 7 of reaction sequence 1.
(2) dUDP <=> dUTP. Reaction R02331 (F384_13845), as in step 8 of reaction sequence 1.
(3) dUTP => dUMP. dUTP + H2O <=> dUMP + Diphosphate (R02100, EC 3.6.1.23). Catalysed by dUTP diphosphatase: F384_19660.
(4) dUMP => dTMP. dUMP + 5,10-Methylenetetrahydrofolate <=> Dihydrofolate + dTMP (R02101, EC 2.1.1.45). Catalysed by thymidylate synthase: F384_15320.
(5) dTMP => dTDP. ATP + dTMP <=> ADP + dTDP (R02094, EC 2.7.4.9). Catalysed by dTMP kinase: F384_05445.
(6) dTDP <=> dTTP. ATP + dTDP <=> ADP + dTTP (R02093, EC 2.7.4.6). Catalysed by nucleoside-diphosphate kinase: F384_13845.

Reaction sequence 3:
(1) IMP => Xanthosine 5'-phosphate. IMP + NAD+ + H2O <=> Xanthosine 5'-phosphate + NADH + H+ (R01130, EC 1.1.1.205). Catalysed by IMP dehydrogenase: F384_13790.
(2) Xanthosine 5'-phosphate => GMP. ATP + Xanthosine 5'-phosphate + Ammonia <=> AMP + Diphosphate + GMP (R01230, EC 6.3.5.2). Catalysed by GMP synthase (glutamine-hydrolysing): F384_13445, guaA (F384_13785). Alternatively: ATP + Xanthosine 5'-phosphate + L-Glutamine + H2O <=> AMP + Diphosphate + GMP + L-Glutamate (R01231, EC 6.3.5.2). Catalysed by GMP synthase (glutamine-hydrolysing): F384_13445, guaA.
(3) GMP <=> GDP. ATP + GMP <=> ADP + GDP (R00332, EC 2.7.4.8). Catalysed by guanylate kinase: gmk (F384_19780).
(4) GDP <=> GTP. ATP + GDP <=> ADP + GTP (R00330, EC 2.7.4.6). Catalysed by nucleoside-diphosphate kinase: F384_13845.

Reaction sequence 4:
(1) UMP <=> UDP. ATP + UMP <=> ADP + UDP (R00158, EC 2.7.4.22). Catalysed by uridylate kinase: F384_00890.
(2) UDP <=> UTP. ATP + UDP <=> ADP + UTP (R00156, EC 2.7.4.6). Catalysed by nucleoside-diphosphate kinase: F384_13845.
(3) UTP => CTP. ATP + UTP + Ammonia <=> ADP + Orthophosphate + CTP (R00571, EC 6.3.4.2). Catalysed by CTP synthase: pyrG (F384_15075). Alternatively: ATP + UTP + L-Glutamine + H2O <=> ADP + Orthophosphate + CTP + L-Glutamate (R00573, EC 6.3.4.2). Catalysed by CTP synthase: pyrG.
(4) CTP <=> CDP. ATP + CDP <=> ADP + CTP (R00570, EC 2.7.4.6). Catalysed by nucleoside-diphosphate kinase: F384_13845.

Reaction sequence 5 (genes listed for only part of it):
(1) AMP => IMP. Reaction R00181. No gene is listed for this step.
(2) IMP => Inosine. IMP + H2O <=> Inosine + Orthophosphate (R01126, EC 3.1.3.5, 3.1.3.-). Catalysed by 5'-nucleotidase: F384_02965; 5'/3'-nucleotidase: surE (F384_14940); 5'-nucleotidase / UDP-sugar diphosphatase: ushA (F384_02160); GMP/IMP 5'-nucleotidase: F384_18460.
(3) From the substrate of step 1: AMP => Adenosine. AMP + H2O <=> Adenosine + Orthophosphate (R00183, EC 3.1.3.5). Catalysed by 5'-nucleotidase: F384_02965; 5'/3'-nucleotidase: surE; 5'-nucleotidase / UDP-sugar diphosphatase: ushA.
(4) Adenosine => Inosine. Adenosine + H2O <=> Inosine + Ammonia (R01560, EC 3.5.4.4). Catalysed by adenosine deaminase: F384_01355, F384_06600; purine-nucleoside/S-methyl-5'-thioadenosine phosphorylase / adenosine deaminase: F384_14225.
(5) Inosine <=> Hypoxanthine. Inosine + Orthophosphate <=> Hypoxanthine + alpha-D-Ribose 1-phosphate (R01863, EC 2.4.2.1). Catalysed by purine-nucleoside phosphorylase: F384_13370; purine-nucleoside phosphorylase: deoD (F384_16085); purine-nucleoside/S-methyl-5'-thioadenosine phosphorylase / adenosine deaminase: F384_14225; purine/pyrimidine-nucleoside phosphorylase: F384_01630.
(6) Hypoxanthine => Xanthine. Hypoxanthine + NAD+ + H2O <=> Xanthine + NADH + H+ (R01768, EC 1.17.1.4). Catalysed by xanthine dehydrogenase molybdenum-binding subunit: F384_12785, F384_15820; xanthine dehydrogenase FAD-binding subunit: F384_12790, F384_15825; xanthine dehydrogenase iron-sulfur-binding subunit: F384_12795, F384_15830.
(7) Xanthine => Urate. Xanthine + NAD+ + H2O <=> Urate + NADH + H+ (R02103, EC 1.17.1.4). Catalysed by xanthine dehydrogenase molybdenum-binding subunit: F384_12785, F384_15820; xanthine dehydrogenase FAD-binding subunit: F384_12790, F384_15825; xanthine dehydrogenase iron-sulfur-binding subunit: F384_12795, F384_15830.

Reaction sequence 6:
(1) IMP => N6-(1,2-Dicarboxyethyl)-AMP. GTP + IMP + L-Aspartate <=> GDP + Orthophosphate + N6-(1,2-Dicarboxyethyl)-AMP (R01135, EC 6.3.4.4). Catalysed by adenylosuccinate synthase: F384_24020.
(2) N6-(1,2-Dicarboxyethyl)-AMP => AMP. N6-(1,2-Dicarboxyethyl)-AMP <=> Fumarate + AMP (R01083, EC 4.3.2.2). Catalysed by adenylosuccinate lyase: F384_05605.
(3) AMP <=> ADP. ATP + AMP <=> 2 ADP (R00127, EC 2.7.4.3). Catalysed by adenylate kinase: adk (F384_02130).
(4) ADP <=> ATP. ATP + NDP <=> ADP + Nucleoside triphosphate (R00331, EC 2.7.4.6). Catalysed by nucleoside-diphosphate kinase: F384_13845.

Reaction sequence 7:
(1) GMP => Guanosine. GMP + H2O <=> Guanosine + Orthophosphate (R01227, EC 3.1.3.5, 3.1.3.-). Catalysed by 5'-nucleotidase: F384_02965; 5'/3'-nucleotidase: surE; 5'-nucleotidase / UDP-sugar diphosphatase: ushA; GMP/IMP 5'-nucleotidase: F384_18460.
(2) Guanosine <=> Guanine. Guanosine + Orthophosphate <=> Guanine + alpha-D-Ribose 1-phosphate (R02147, EC 2.4.2.1). Catalysed by purine-nucleoside phosphorylase: F384_13370; purine-nucleoside phosphorylase: deoD; purine-nucleoside/S-methyl-5'-thioadenosine phosphorylase / adenosine deaminase: F384_14225; purine/pyrimidine-nucleoside phosphorylase: F384_01630.
(3) Guanine => Xanthine. Guanine + H2O <=> Xanthine + Ammonia (R01676, EC 3.5.4.3). Catalysed by guanine deaminase: F384_12870, F384_13210, F384_15905.
(4) Xanthine => Urate. Reaction R02103 (F384_12785, F384_15820, F384_12790, F384_15825, F384_12795, F384_15830), as in step 7 of reaction sequence 5.

Further reactions:
  AMP => Adenine. AMP + H2O <=> Adenine + D-Ribose 5-phosphate (R00182, EC 3.2.2.4). Catalysed by AMP nucleosidase: F384_10040; pyrimidine/purine-5'-nucleotide nucleosidase: F384_15145.
  Adenine <=> AMP. AMP + Diphosphate <=> Adenine + 5-Phospho-alpha-D-ribose 1-diphosphate (R00190, EC 2.4.2.7). Catalysed by adenine phosphoribosyltransferase: F384_02105.
  Adenine => Hypoxanthine. Adenine + H2O <=> Hypoxanthine + Ammonia (R01244, EC 3.5.4.2). Catalysed by adenine deaminase: F384_20040.
  Hypoxanthine => IMP. IMP + Diphosphate <=> Hypoxanthine + 5-Phospho-alpha-D-ribose 1-diphosphate (R01132, EC 2.4.2.8). Catalysed by hypoxanthine phosphoribosyltransferase: F384_00710.
  GMP => IMP. IMP + Ammonia + NADP+ <=> GMP + NADPH + H+ (R01134, EC 1.7.1.7). Catalysed by GMP reductase: F384_00520.
  dGTP => Deoxyguanosine. dGTP + H2O <=> Deoxyguanosine + Triphosphate (R01856, EC 3.1.5.1). Catalysed by dGTPase: dgt (F384_00845).
  dGMP => Deoxyguanosine. dGMP + H2O <=> Deoxyguanosine + Orthophosphate (R01968, EC 3.1.3.5, 3.1.3.89). Catalysed by 5'-nucleotidase: F384_02965; 5'/3'-nucleotidase: surE; 5'-nucleotidase: F384_15560; 5'-deoxynucleotidase: F384_12230; 5'-nucleotidase / UDP-sugar diphosphatase: ushA.
  Deoxyguanosine <=> Guanine. Deoxyguanosine + Orthophosphate <=> Guanine + 2-Deoxy-D-ribose 1-phosphate (R01969, EC 2.4.2.1). Catalysed by purine-nucleoside phosphorylase: F384_13370; purine-nucleoside phosphorylase: deoD.
  Guanine => GMP. GMP + Diphosphate <=> Guanine + 5-Phospho-alpha-D-ribose 1-diphosphate (R01229, EC 2.4.2.22, 2.4.2.8). Catalysed by hypoxanthine phosphoribosyltransferase: F384_00710; xanthine phosphoribosyltransferase: F384_01225.
  dGMP <=> dGDP. ATP + dGMP <=> ADP + dGDP (R02090, EC 2.7.4.8). Catalysed by guanylate kinase: gmk.
  CMP => Cytosine. CMP + H2O <=> Cytosine + D-Ribose 5-phosphate (R00510, EC 3.2.2.10). Catalysed by pyrimidine/purine-5'-nucleotide nucleosidase: F384_15145.
  Cytosine => Uracil. Cytosine + H2O <=> Uracil + Ammonia (R00974, EC 3.5.4.1). Catalysed by cytosine/creatinine deaminase: F384_25990.
  Uracil => UMP. UMP + Diphosphate <=> Uracil + 5-Phospho-alpha-D-ribose 1-diphosphate (R00966, EC 2.4.2.9). Catalysed by uracil phosphoribosyltransferase: upp (F384_13745).
  UMP => Uridine. UMP + H2O <=> Uridine + Orthophosphate (R00963, EC 3.1.3.5, 3.1.3.-). Catalysed by 5'-nucleotidase: F384_02965; 5'/3'-nucleotidase: surE; pyrimidine 5'-nucleotidase: F384_16135; 5'-nucleotidase / UDP-sugar diphosphatase: ushA.
  Uridine => UMP. ATP + Uridine <=> ADP + UMP (R00964, EC 2.7.1.48). Catalysed by uridine kinase: F384_11110.
  UMP => Uracil. UMP + H2O <=> Uracil + D-Ribose 5-phosphate (R12955, EC 3.2.2.10). Catalysed by pyrimidine/purine-5'-nucleotide nucleosidase: F384_15145.
  Uridine => UMP. GTP + Uridine <=> GDP + UMP (R00968, EC 2.7.1.48). Catalysed by uridine kinase: F384_11110.
  Uridine => Uracil. Uridine + H2O <=> Uracil + D-Ribose (R01080, EC 3.2.2.3, 3.2.2.8). Catalysed by pyrimidine-specific ribonucleoside hydrolase: rihA (F384_02870); non-specific riboncleoside hydrolase: F384_00120.
  Uridine <=> Uracil. Uridine + Orthophosphate <=> Uracil + alpha-D-Ribose 1-phosphate (R01876, EC 2.4.2.2, 2.4.2.3). Catalysed by uridine phosphorylase: F384_20765; purine/pyrimidine-nucleoside phosphorylase: F384_01630.
  CMP => Cytidine. CMP + H2O <=> Cytidine + Orthophosphate (R00511, EC 3.1.3.5, 3.1.3.-). Catalysed by 5'-nucleotidase: F384_02965; 5'/3'-nucleotidase: surE; pyrimidine 5'-nucleotidase: F384_16135; 5'-nucleotidase / UDP-sugar diphosphatase: ushA.
  Cytidine => CMP. ATP + Cytidine <=> ADP + CMP (R00513, EC 2.7.1.48). Catalysed by uridine kinase: F384_11110.
  CMP <=> CDP. ATP + CMP <=> ADP + CDP (R00512, EC 2.7.4.25). Catalysed by CMP/dCMP kinase: cmk (F384_04370).
  Cytidine => CMP. GTP + Cytidine <=> GDP + CMP (R00517, EC 2.7.1.48). Catalysed by uridine kinase: F384_11110.
  Cytidine => Uridine. Cytidine + H2O <=> Uridine + Ammonia (R01878, EC 3.5.4.5). Catalysed by cytidine deaminase: F384_11460.
  Cytidine => Cytosine. Cytidine + H2O <=> Cytosine + D-Ribose (R02137, EC 3.2.2.8). Catalysed by pyrimidine-specific ribonucleoside hydrolase: rihA; non-specific riboncleoside hydrolase: F384_00120.
  Cytidine <=> Cytosine. Cytidine + Orthophosphate <=> Cytosine + alpha-D-Ribose 1-phosphate (R02296, EC 2.4.2.2). Catalysed by purine/pyrimidine-nucleoside phosphorylase: F384_01630.
  dCTP => dCMP. dCTP + H2O <=> dCMP + Diphosphate (R01668, EC 3.6.1.65). Catalysed by (d)CTP diphosphatase: F384_05870.
  dUMP => dUDP. ATP + dUMP <=> ADP + dUDP (R02098, EC 2.7.4.9). Catalysed by dTMP kinase: F384_05445.
  dUMP => Deoxyuridine. dUMP + H2O <=> Deoxyuridine + Orthophosphate (R02102, EC 3.1.3.5, 3.1.3.89, 3.1.3.-). Catalysed by 5'-nucleotidase: F384_02965; 5'/3'-nucleotidase: surE; 5'-nucleotidase: F384_15560; 5'-deoxynucleotidase: F384_12230; pyrimidine 5'-nucleotidase: F384_16135; 5'-nucleotidase / UDP-sugar diphosphatase: ushA.
  Deoxyuridine => dUMP. ATP + Deoxyuridine <=> ADP + dUMP (R02099, EC 2.7.1.21). Catalysed by thymidine kinase: F384_08185.
  dCMP => Deoxycytidine. dCMP + H2O <=> Deoxycytidine + Orthophosphate (R01664, EC 3.1.3.5, 3.1.3.89, 3.1.3.-). Catalysed by 5'-nucleotidase: F384_02965; 5'/3'-nucleotidase: surE; 5'-nucleotidase: F384_15560; 5'-deoxynucleotidase: F384_12230; pyrimidine 5'-nucleotidase: F384_16135; 5'-nucleotidase / UDP-sugar diphosphatase: ushA.
  dCMP <=> dCDP. ATP + dCMP <=> ADP + dCDP (R01665, EC 2.7.4.25). Catalysed by CMP/dCMP kinase: cmk.
  Deoxycytidine => Deoxyuridine. Deoxycytidine + H2O <=> Deoxyuridine + Ammonia (R02485, EC 3.5.4.5). Catalysed by cytidine deaminase: F384_11460.
  dCTP => dUTP. dCTP + H2O <=> dUTP + Ammonia (R02325, EC 3.5.4.13). Catalysed by dCTP deaminase: F384_11105.
  dTMP => Thymidine. dTMP + H2O <=> Thymidine + Orthophosphate (R01569, EC 3.1.3.5, 3.1.3.89, 3.1.3.-). Catalysed by 5'-nucleotidase: F384_02965; 5'/3'-nucleotidase: surE; 5'-nucleotidase: F384_15560; 5'-deoxynucleotidase: F384_12230; pyrimidine 5'-nucleotidase: F384_16135; 5'-nucleotidase / UDP-sugar diphosphatase: ushA.
  Thymidine => dTMP. ATP + Thymidine <=> ADP + dTMP (R01567, EC 2.7.1.21). Catalysed by thymidine kinase: F384_08185.
  dTMP => Thymine. dTMP + H2O <=> Thymine + 2-Deoxy-D-ribose 1-phosphate (R12956, EC 3.2.2.10). Catalysed by pyrimidine/purine-5'-nucleotide nucleosidase: F384_15145.
  Thymidine <=> Thymine. Thymidine + Orthophosphate <=> Thymine + 2-Deoxy-D-ribose 1-phosphate (R01570, EC 2.4.2.2, 2.4.2.4). Catalysed by thymidine phosphorylase: F384_16095; purine/pyrimidine-nucleoside phosphorylase: F384_01630.
  dTTP => dTMP. dTTP + H2O <=> dTMP + Diphosphate (R11323, EC 3.6.1.9, 3.6.1.-). Catalysed by nucleoside triphosphate diphosphatase: mazG (F384_15080); nucleoside triphosphate pyrophosphatase: F384_17845.
  Inosine <=> IMP. ATP + Inosine <=> ADP + IMP (R01131, EC 2.7.1.73). Catalysed by inosine kinase: F384_02145.
  Adenosine <=> Adenine. Adenosine + Orthophosphate <=> Adenine + alpha-D-Ribose 1-phosphate (R01561, EC 2.4.2.1). Catalysed by purine-nucleoside phosphorylase: F384_13370; purine-nucleoside phosphorylase: deoD; purine-nucleoside/S-methyl-5'-thioadenosine phosphorylase / adenosine deaminase: F384_14225; purine/pyrimidine-nucleoside phosphorylase: F384_01630.
  Xanthine => Xanthosine 5'-phosphate. Xanthosine 5'-phosphate + Diphosphate <=> Xanthine + 5-Phospho-alpha-D-ribose 1-diphosphate (R02142, EC 2.4.2.22, 2.4.2.8). Catalysed by hypoxanthine phosphoribosyltransferase: F384_00710; xanthine phosphoribosyltransferase: F384_01225.
  Xanthosine 5'-phosphate => Xanthosine. Xanthosine 5'-phosphate + H2O <=> Xanthosine + Orthophosphate (R02719, EC 3.1.3.5). Catalysed by 5'-nucleotidase: F384_02965; 5'/3'-nucleotidase: surE; 5'-nucleotidase / UDP-sugar diphosphatase: ushA.
  Xanthosine <=> Xanthine. Xanthosine + Orthophosphate <=> Xanthine + alpha-D-Ribose 1-phosphate (R02297, EC 2.4.2.1). Catalysed by purine-nucleoside phosphorylase: F384_13370; purine-nucleoside phosphorylase: deoD; purine/pyrimidine-nucleoside phosphorylase: F384_01630.
  ATP => AMP. ATP + H2O <=> AMP + Diphosphate (R00087, EC 3.6.1.9). Catalysed by nucleoside triphosphate diphosphatase: mazG.
  ATP => dATP. ATP + Formate <=> dATP + CO2 + H2O (R11634, EC 1.1.98.6). Catalysed by ribonucleoside-triphosphate reductase (formate): F384_24445.
  GTP => GMP. GTP + H2O <=> GMP + Diphosphate (R00426, EC 3.6.1.9). Catalysed by nucleoside triphosphate diphosphatase: mazG.
  GTP => dGTP. GTP + Formate <=> dGTP + CO2 + H2O (R11633, EC 1.1.98.6). Catalysed by ribonucleoside-triphosphate reductase (formate): F384_24445.
  UTP => UMP. UTP + H2O <=> UMP + Diphosphate (R00662, EC 3.6.1.9, 3.6.1.-). Catalysed by nucleoside triphosphate diphosphatase: mazG; nucleoside triphosphate pyrophosphatase: F384_17845; UTP pyrophosphatase: F384_17015.
  UTP => dUTP. UTP + Formate <=> dUTP + CO2 + H2O (R11635, EC 1.1.98.6). Catalysed by ribonucleoside-triphosphate reductase (formate): F384_24445.
  CTP => CMP. CTP + H2O <=> CMP + Diphosphate (R00515, EC 3.6.1.65, 3.6.1.9, 3.6.1.-). Catalysed by nucleoside triphosphate diphosphatase: mazG; nucleoside triphosphate pyrophosphatase: F384_17845; (d)CTP diphosphatase: F384_05870.
  CTP => dCTP. CTP + Formate <=> dCTP + CO2 + H2O (R11636, EC 1.1.98.6). Catalysed by ribonucleoside-triphosphate reductase (formate): F384_24445.
  Guanosine <=> GMP. ATP + Guanosine <=> ADP + GMP (R01228, EC 2.7.1.73). Catalysed by inosine kinase: F384_02145.
  XTP => Xanthosine 5'-phosphate. XTP + H2O <=> Xanthosine 5'-phosphate + Diphosphate (R02720, EC 3.6.1.66). Catalysed by XTP/dITP diphosphohydrolase: F384_25850.
  dIDP <=> dITP. ATP + dIDP <=> ADP + dITP (R03530, EC 2.7.4.6). Catalysed by nucleoside-diphosphate kinase: F384_13845.
  dITP => 2'-Deoxyinosine 5'-phosphate. dITP + H2O <=> 2'-Deoxyinosine 5'-phosphate + Diphosphate (R03531, EC 3.6.1.66). Catalysed by XTP/dITP diphosphohydrolase: F384_25850.
  2'-Deoxyinosine 5'-phosphate => Deoxyinosine. 2'-Deoxyinosine 5'-phosphate + H2O <=> Deoxyinosine + Orthophosphate (R12958, EC 3.1.3.5, 3.1.3.89). Catalysed by 5'-nucleotidase: F384_02965; 5'/3'-nucleotidase: surE; 5'-nucleotidase: F384_15560; 5'-deoxynucleotidase: F384_12230; 5'-nucleotidase / UDP-sugar diphosphatase: ushA.
  Deoxyinosine <=> Hypoxanthine. Deoxyinosine + Orthophosphate <=> Hypoxanthine + 2-Deoxy-D-ribose 1-phosphate (R02748, EC 2.4.2.1). Catalysed by purine-nucleoside phosphorylase: F384_13370; purine-nucleoside phosphorylase: deoD.
  XTP => XDP. XTP + H2O <=> XDP + Orthophosphate (R12589, EC 3.6.1.73). Catalysed by inosine/xanthosine triphosphatase: yjjX (F384_26055).
  ITP => IDP. ITP + H2O <=> IDP + Orthophosphate (R00719, EC 3.6.1.73). Catalysed by inosine/xanthosine triphosphatase: yjjX.
  IDP <=> ITP. ATP + IDP <=> ADP + ITP (R00722, EC 2.7.4.6). Catalysed by nucleoside-diphosphate kinase: F384_13845.
  dAMP <=> dADP. ATP + dAMP <=> ADP + dADP (R01547, EC 2.7.4.3). Catalysed by adenylate kinase: adk.
  dAMP => Deoxyadenosine. dAMP + H2O <=> Deoxyadenosine + Orthophosphate (R02088, EC 3.1.3.5, 3.1.3.89). Catalysed by 5'-nucleotidase: F384_02965; 5'/3'-nucleotidase: surE; 5'-nucleotidase: F384_15560; 5'-deoxynucleotidase: F384_12230; 5'-nucleotidase / UDP-sugar diphosphatase: ushA.
  Deoxyadenosine => Deoxyinosine. Deoxyadenosine + H2O <=> Deoxyinosine + Ammonia (R02556, EC 3.5.4.4). Catalysed by adenosine deaminase: F384_01355, F384_06600.
  Deoxyadenosine <=> Adenine. Deoxyadenosine + Orthophosphate <=> Adenine + 2-Deoxy-D-ribose 1-phosphate (R02557, EC 2.4.2.1). Catalysed by purine-nucleoside phosphorylase: F384_13370; purine-nucleoside phosphorylase: deoD.

The pathway described above: Nucleotide metabolism - Citrobacter amalonaticus Y19
KEGG pathway cama01232
Class: Pathway map

Modules complete in this genome:
  Adenine ribonucleotide biosynthesis, IMP => ADP,ATP (M00049)
  Guanine ribonucleotide biosynthesis, IMP => GDP,GTP (M00050)
  Pyrimidine ribonucleotide biosynthesis, UMP => UDP/UTP,CDP/CTP (M00052)
  Deoxyribonucleotide biosynthesis, ADP/GDP/CDP/UDP => dATP/dGTP/dCTP/dUTP (M00053)
  Pyrimidine deoxyribonucleotide biosynthesis, UDP => dTTP (M00938)
  Guanine ribonucleotide degradation, GMP => Urate (M00959)
  Adenine ribonucleotide degradation, AMP => Urate (M00958)
